Glycolysis/gluconeogenesis in Comamonas aquatica DA1877
Subsystem of AGORA2 Comamonas aquatica DA1877, a genome-scale metabolic model of Comamonas aquatica DA1877, version 2.01. It holds 24 reactions and 30 genes.

1. alcohol dehydrogenase (ethanol) (ALCD2x), EC 1.1.1.1, 1.1.1.71
   Ethanol + NAD+ <-> Acetaldehyde + H+ + NADH  (cytosol)
   Genes: AX13_RS05145 or AX13_RS06895 or AX13_RS01400 or AX13_RS15675

2. Aldehyde Dehydrogenase (Acetaldehyde, NAD) (ALDD2x), EC 1.2.1.3, 1.2.1.5
   Acetaldehyde + H2O + NAD+ -> Acetate + 2 H+ + NADH  (cytosol)
   Genes: AX13_RS08855 or AX13_RS03320

3. Acetyl Coenzyme A Synthetase (ACS), EC 6.2.1.1
   Acetate + ATP + CoA -> Acetyl-CoA + AMP + Diphosphate  (cytosol)
   Genes: AX13_RS16770

4. pyruvate dehydrogenase (dihydrolipoamide) reversible (PDHbr), EC 2.3.1.12
   S-Acetyldihydrolipoamide + CoA <-> Acetyl-CoA + dihydrolipoamide  (cytosol)
   Genes: AX13_RS09430

5. pyruvate dehydrogenase (dihydrolipoamide dehydrogenase) (PDHc), EC 1.8.1.4
   dihydrolipoamide + NAD+ -> H+ + lipoamide + NADH  (cytosol)
   Genes: AX13_RS05500 or AX13_RS09535 or AX13_RS09425

6. aldehyde dehydrogenase D glyceraldehyde NAD (ALDD8x)
   D-Glyceraldehyde + H2O + NAD+ -> D-glycerate + 2 H+ + NADH  (cytosol)
   Genes: AX13_RS03320 or AX13_RS08855

7. Enolase (ENO), EC 4.2.1.11
   D-Glycerate 2-phosphate <-> H2O + Phosphoenolpyruvate  (cytosol)
   Genes: AX13_RS03740

8. Pyruvate Kinase (PYK), EC 2.7.1.40
   ADP + H+ + Phosphoenolpyruvate -> ATP + Pyruvate  (cytosol)
   Genes: AX13_RS02505

9. L-Lactate Dehydrogenase (LDH_L), EC 1.1.1.27
   L-lactate + NAD+ <-> H+ + NADH + Pyruvate  (cytosol)
   Genes: AX13_RS01575 or AX13_RS05260 or AX13_RS05240 or AX13_RS06770

10. phosphoenolpyruvate synthase (PPS), EC 2.7.9.2
   ATP + H2O + Pyruvate -> AMP + 2 H+ + Phosphoenolpyruvate + phosphate  (cytosol)
   Genes: AX13_RS02300 or AX13_RS14055

11. aldose 1-epimerase (glucose), reversible (GALM1r), EC 5.1.3.3
   beta D-glucose <-> D-glucose  (cytosol)
   Genes: AX13_RS04070

12. Phosphoenolpyruvate Carboxykinase (GTP) (PEPCK), EC 4.1.1.32
   GTP + Oxaloacetate -> CO2 + GDP + Phosphoenolpyruvate  (cytosol)
   Genes: AX13_RS01520

13. Phosphofructokinase (PFK_2), EC 2.7.1.11
   ATP + D-Tagatose 6-phosphate -> ADP + H+ + D-Tagatose 1,6-biphosphate  (cytosol)
   Genes: AX13_RS03025

14. Phosphoglycerate Mutase (PGM), EC 5.4.2.1, 5.4.2.11, 5.4.2.12
   D-Glycerate 2-phosphate <-> 3-Phospho-D-glycerate  (cytosol)
   Genes: AX13_RS11025

15. Phosphoglycerate Kinase (PGK), EC 2.7.2.3
   3-Phospho-D-glycerate + ATP <-> 3-Phospho-D-glyceroyl phosphate + ADP  (cytosol)
   Genes: AX13_RS02180

16. Glyceraldehyde-3-Phosphate Dehydrogenase (GAPD), EC 1.2.1.12, 1.2.1.59
   Glyceraldehyde 3-phosphate + NAD+ + phosphate <-> 3-Phospho-D-glyceroyl phosphate + H+ + NADH  (cytosol)
   Genes: AX13_RS02480

17. Phosphoglucomutase (PGMT), EC 5.4.2.2, 5.4.2.5, 5.4.2.8
   D-Glucose 1-phosphate <-> D-Glucose 6-phosphate  (cytosol)
   Genes: AX13_RS09690

18. alpha-D-Glucose 6-phosphate ketol-isomerase (G6PI), EC 5.3.1.9
   D-Glucose 6-phosphate <-> beta-D-glucose 6-phosphate  (cytosol)
   Genes: AX13_RS06215

19. beta-D-Glucose 6-phosphate ketol-isomerase (G6PI3), EC 5.3.1.9
   beta-D-glucose 6-phosphate <-> D-Fructose 6-phosphate  (cytosol)
   Genes: AX13_RS06215

20. Phosphofructokinase (PFK), EC 2.7.1.11
   ATP + D-Fructose 6-phosphate -> ADP + D-Fructose 1,6-bisphosphate + H+  (cytosol)
   Genes: AX13_RS03025

21. Fructose-Bisphosphate Aldolase (FBA), EC 4.1.2.13
   D-Fructose 1,6-bisphosphate <-> Dihydroxyacetone phosphate + Glyceraldehyde 3-phosphate  (cytosol)
   Genes: AX13_RS02510

22. Triose-Phosphate Isomerase (TPI), EC 5.3.1.1
   Dihydroxyacetone phosphate <-> Glyceraldehyde 3-phosphate  (cytosol)
   Genes: AX13_RS03395

23. Fructose-Bisphosphatase (FBP), EC 3.1.3.11
   D-Fructose 1,6-bisphosphate + H2O -> D-Fructose 6-phosphate + phosphate  (cytosol)
   Genes: AX13_RS15635

24. Glucose-6-Phosphate Isomerase (PGI), EC 5.3.1.9
   D-Glucose 6-phosphate <-> D-Fructose 6-phosphate  (cytosol)
   Genes: AX13_RS06215